L-cysteine biosynthesis VII (from S-sulfo-L-cysteine) in [Clostridium] innocuum
Subsystem of I46 (AGStecher/OMM12-Resource), a genome-scale metabolic model of [Clostridium] innocuum. It holds 4 reactions and 1 gene.

1. acetyl-CoA:L-serine O-acetyltransferase (rxn00423_c0), EC 2.3.1.30
   Acetyl-CoA + L-Serine → CoA + O-Acetyl-L-serine  (cytosol)
   Genes: QQR25910_1

2. Glutathione:protein-disulfide oxidoreductase (rxn06256_c0), EC 1.8.4.2
   2 GSH + Insulin ⇌ Oxidized glutathione + Insulin dithiol  (cytosol)

3. Glutathione:protein-disulfide oxidoreductase (rxn06527_c0), EC 1.8.4.2
   Oxidized glutathione + Protein dithiol ⇌ 2 GSH + Protein disulfide  (cytosol)

4. glutaredoxin reductase (rxn08670_c0), EC 1.8.4.2
   2 GSH + glutaredoxin (oxidized) ⇌ Oxidized glutathione + glutaredoxin (reduced)  (cytosol)